One subsystem of Path2Models BMID000000142637, a genome-scale metabolic model of Streptomyces sp. PAMC26508: 3 reactions and 7 genes.
The model assigns no subsystems; reactions are grouped by the KEGG pathway of their KEGG reaction, so a group may be only a fragment of its pathway. Arrows are two-way because the pipeline did not curate directions.

reaction | equation | compartment | EC | gene rule | PMID
ATP:D-glucose 6-phosphotransferase | H(+) + beta-D-glucose 6-phosphate(2-) + ADP <=> ATP + D-glucopyranose | intracellular | 2.7.1.1, 2.7.1.2 | F750_0825 or F750_1990 or F750_3996 or F750_5716 or F750_5834 | -
FMNH2:NADP+ oxidoreductase | 2 H(+) + flavin mononucleotide + NADPH <=> FMNH2 + NADP(+) | intracellular | 1.5.1.-, 1.5.1.29, 1.5.1.38, 1.5.1.39 | F750_3472 or F750_5917 | -
FMNH2:NAD+ oxidoreductase | 2 H(+) + NADH(2-) + flavin mononucleotide <=> FMNH2 + NAD(+) | intracellular | 1.5.1.-, 1.5.1.29, 1.5.1.39, 1.5.1.41, 1.5.1.42 | F750_3472 or F750_5917 | -

Genes: F750_0825, F750_1990, F750_3996, F750_5716, F750_5834, F750_3472, F750_5917

Subsystem: Butirosin and neomycin biosynthesis